Tyrosine, Tryptophan, and Phenylalanine Metabolism in an organism or community that the file does not name
Subsystem of SRR9275062.asm1 (Gibbons-Lab/2021_microbiome_course_data), a genome-scale metabolic model of an organism or community that the file does not name. It holds 22 reactions and 26 genes.
The model file names no subsystems; reactions are grouped by the subsystem or pathway that their identifiers have in BiGG, VMH, KEGG or MetaCyc, so a group may be only a fragment of its pathway.

1. 3-deoxy-D-arabino-heptulosonate 7-phosphate synthetase, EC 2.5.1.54
   D-Erythrose 4-phosphate + H2O + Phosphoenolpyruvate → 2-Dehydro-3-deoxy-D-arabino-heptonate 7-phosphate + Phosphate  (cytosol)
   Genes: k141_0_31
   Rhea 14717, 14718; KEGG R01826; MetaNetX MNXR97218

2. 3-dehydroquinate synthase, EC 4.2.3.4
   2-Dehydro-3-deoxy-D-arabino-heptonate 7-phosphate → 3-Dehydroquinate + Phosphate  (cytosol)
   Genes: k141_126_45 or k141_126_52
   Rhea 21968, 21969; KEGG R03083; MetaNetX MNXR97447

3. 3-dehydroquinate dehydratase, irreversible, EC 4.2.1.10
   3-Dehydroquinate → 3-Dehydroshikimate + H2O  (cytosol)
   Genes: k141_104_24 or k141_126_45 or k141_127_45
   Rhea 21096, 21097; KEGG R03084; MetaNetX MNXR97449

4. Shikimate dehydrogenase, EC 1.1.1.25, 1.1.1.282
   3-Dehydroshikimate + H+ + NADPH ⇌ NADP+ + Shikimate  (cytosol)
   Genes: k141_126_45 or k141_163_79
   Rhea 17737, 17738; KEGG R02413; MetaNetX MNXR104378

5. Shikimate kinase, EC 2.7.1.71
   ATP + Shikimate → ADP + H+ + Shikimate 5-phosphate  (cytosol)
   Genes: k141_126_45 or k141_126_52 or k141_60_65
   Rhea 13121, 13122; KEGG R02412; MetaNetX MNXR104379

6. 3-phosphoshikimate 1-carboxyvinyltransferase, EC 2.5.1.19
   Phosphoenolpyruvate + Shikimate 5-phosphate ⇌ 5-O-(1-Carboxyvinyl)-3-phosphoshikimate + Phosphate  (cytosol)
   Genes: k141_126_45
   Rhea 21256, 21257; KEGG R03460; MetaNetX MNXR103226

7. Chorismate synthase, EC 4.2.3.5
   5-O-(1-Carboxyvinyl)-3-phosphoshikimate → Chorismate + Phosphate  (cytosol)
   Genes: k141_163_75
   Rhea 21020, 21021; KEGG R01714; MetaNetX MNXR96709

8. Anthranilate synthase, EC 4.1.3.27
   Chorismate + L-Glutamine → Anthranilate + L-Glutamate + H+ + Pyruvate  (cytosol)
   Genes: k141_15_32 or k141_15_33 or (k141_15_31 and k141_15_33) or (k141_15_32 and k141_15_33)
   Rhea 21732, 21733; KEGG R00986; MetaNetX MNXR95843

9. Anthranilate phosphoribosyltransferase, EC 2.4.2.18
   Anthranilate + 5-Phospho-alpha-D-ribose 1-diphosphate → Diphosphate + N-(5-Phospho-D-ribosyl)anthranilate  (cytosol)
   Genes: k141_15_31 or k141_15_32 or k141_15_33
   Rhea 11768, 11769; KEGG R01073; MetaNetX MNXR95842

10. Phosphoribosylanthranilate isomerase (irreversible), EC 5.3.1.24
   N-(5-Phospho-D-ribosyl)anthranilate → 1-(2-Carboxyphenylamino)-1-deoxy-D-ribulose 5-phosphate  (cytosol)
   Genes: k141_15_29 or k141_15_30 or k141_70_9
   Rhea 21540, 21541; KEGG R03509; MetaNetX MNXR103156

11. Indole-3-glycerol-phosphate synthase, EC 4.1.1.48
   1-(2-Carboxyphenylamino)-1-deoxy-D-ribulose 5-phosphate + H+ → C'-(3-Indolyl)-glycerol 3-phosphate + CO2 + H2O  (cytosol)
   Genes: k141_15_30 or k141_15_32
   Rhea 23476, 23477; KEGG R03508; MetaNetX MNXR100814

12. Tryptophan synthase (indoleglycerol phosphate), EC 4.2.1.20
   C'-(3-Indolyl)-glycerol 3-phosphate + L-Serine → Glyceraldehyde 3-phosphate + H2O + L-Tryptophan  (cytosol)
   Genes: k141_15_28 or k141_15_34 or (k141_15_28 and k141_15_34) or (k141_15_28 and k141_86_175) or (k141_15_28 and k141_15_34 and k141_86_175)
   Rhea 10532, 10533; KEGG R02722; MetaNetX MNXR104343

13. Tryptophan synthase (indoleglycerol phosphate), EC 4.1.2.8, 4.2.1.20
   C'-(3-Indolyl)-glycerol 3-phosphate → Glyceraldehyde 3-phosphate + Indole  (cytosol)
   Genes: k141_15_28 or k141_15_34 or (k141_15_28 and k141_15_34)
   Rhea 14081, 14082; KEGG R02340; MetaNetX MNXR99889

14. Tryptophan synthase (indole), EC 4.2.1.122, 4.2.1.20
   Indole + L-Serine → H2O + L-Tryptophan  (cytosol)
   Genes: k141_15_34 or k141_86_175 or (k141_15_28 and k141_15_34)
   Rhea 26434, 26435; KEGG R00674; MetaNetX MNXR104946

15. Phenylalanine transaminase, EC 2.6.1.1, 2.6.1.5, 2.6.1.57, 2.6.1.9
   2-Oxoglutarate + L-Phenylalanine ⇌ L-Glutamate + Phenylpyruvate  (cytosol)
   Genes: k141_0_30 or k141_104_75 or k141_105_21 or k141_70_21 or k141_86_23 or (k141_104_75 and k141_133_12)
   Rhea 25152, 25153; KEGG R00694; MetaNetX MNXR126234

16. Tyrosine transaminase, EC 2.6.1.1, 2.6.1.5, 2.6.1.57, 2.6.1.9
   2-Oxoglutarate + L-Tyrosine ⇌ 3-(4-Hydroxyphenyl)pyruvate + L-Glutamate  (cytosol)
   Genes: k141_0_30 or k141_104_75 or k141_105_21 or k141_70_21 or k141_86_23 or (k141_104_75 and k141_133_12)
   Rhea 15093, 15094; KEGG R00734; MetaNetX MNXR105000

17. Tyrosine transaminase  irreversible, EC 2.6.1.1, 2.6.1.5, 2.6.1.57, 2.6.1.9
   3-(4-Hydroxyphenyl)pyruvate + L-Glutamate → 2-Oxoglutarate + L-Tyrosine  (cytosol)
   Genes: k141_105_21 or k141_86_23
   Rhea 15093, 15094; KEGG R00734; MetaNetX MNXR105000

18. Chorismate mutase, EC 5.4.99.5
   Chorismate → Prephenate  (cytosol)
   Genes: k141_0_29 or k141_0_31 or k141_0_32
   Rhea 13897, 13898; KEGG R01715; MetaNetX MNXR96708

19. Prephenate dehydrogenase, EC 1.3.1.12
   NAD+ + Prephenate → 3-(4-Hydroxyphenyl)pyruvate + CO2 + NADH  (cytosol)
   Genes: k141_0_31 or k141_0_32
   Rhea 13869, 13870; KEGG R01728; MetaNetX MNXR103121

20. Prephenate dehydratase, EC 4.2.1.51, 4.2.1.91
   H+ + Prephenate → CO2 + H2O + Phenylpyruvate  (cytosol)
   Genes: k141_0_29
   Rhea 21648, 21649; KEGG R01373; MetaNetX MNXR126086

21. Indole 3 pyruvate decarboxylase, EC 4.1.1.43, 4.1.1.74
   H+ + Indolepyruvate ⇌ CO2 + Indole 3 acetaldehyde  (cytosol)
   Rhea 18017, 18018; KEGG R01974; MetaNetX MNXR100837

22. Aldehyde dehydrogenase  indole 3 acetaldehyde  NADP, EC 1.2.1.5
   H2O + Indole 3 acetaldehyde + NADP+ → 2 H+ + Indole 3 acetate + NADPH  (cytosol)
   Genes: k141_146_31
   MetaNetX MNXR95746

Genes: k141_146_31, k141_15_31, k141_15_32, k141_15_33, k141_0_29, k141_0_31, k141_0_32, k141_163_75, k141_126_45, k141_126_52, k141_104_24, k141_127_45, k141_15_30, k141_0_30, k141_104_75, k141_105_21, k141_70_21, k141_86_23, k141_133_12, k141_15_29, k141_70_9, k141_163_79, k141_60_65, k141_15_28, k141_15_34, k141_86_175